LWP-GS in Limosilactobacillus reuteri
Subsystem of I49 (AGStecher/OMM12-Resource), a genome-scale metabolic model of Limosilactobacillus reuteri. It holds 3 reactions and 2 genes.

reaction | equation | compartment | EC | gene rule | PMID
rxn00690_c0: Formate:tetrahydrofolate ligase (ADP-forming) | ATP + Formate + Tetrahydrofolate → Phosphate + ADP + 10-Formyltetrahydrofolate | cytosol | 6.3.4.3 | QQR15459_1 | -
rxn01211_c0: 5,10-Methenyltetrahydrofolate 5-hydrolase(decyclizing) | H2O + 5-10-Methenyltetrahydrofolate ⇌ H+ + 10-Formyltetrahydrofolate | cytosol | 3.5.4.9 | QQR14512_1 | -
rxn00907_c0: 5,10-methylenetetrahydrofolate:NADP+ oxidoreductase | NADP + 5-10-Methylenetetrahydrofolate ⇌ NADPH + 5-10-Methenyltetrahydrofolate | cytosol | 1.5.1.5 | QQR14512_1 | -